Folate Metabolism in an organism or community that the file does not name
Subsystem of bin.8.strict (franciscozorrilla/metaGEM), a genome-scale metabolic model of an organism or community that the file does not name. It holds 3 reactions.
The model file names no subsystems; reactions are grouped by the subsystem or pathway that their identifiers have in BiGG, VMH, KEGG or MetaCyc, so a group may be only a fragment of its pathway.

1. Dihydrofolate reductase (DHFOR2)
   7,8-Dihydrofolate + NADP+ <=> NADPH + Folate  (cytosol)

2. Glycolaldehyde dehydrogenase (GCALDD), EC 1.2.1.21
   Glycolaldehyde + H2O + NAD+ => Glycolate + 2 H+ + NADH  (cytosol)

3. Glycine Cleavage System (GLYCL), EC 2.1.2.10
   Glycine + NAD+ + 5,6,7,8-Tetrahydrofolate => CO2 + 5,10-Methylenetetrahydrofolate + NADH + Ammonium  (cytosol)